One subsystem of Gut microbiome atlas model msp_0585, a genome-scale metabolic model of Methanobrevibacter smithii 1 (metagenomic species pangenome msp_0585): 8 reactions.
The model file names no subsystems; reactions are grouped by the subsystem or pathway that their identifiers have in BiGG, VMH, KEGG or MetaCyc, so a group may be only a fragment of its pathway.

reaction | equation | compartment | EC | gene rule | PMID
1-(5-Phospho-D-ribosyl)-ATP:pyrophosphate phosphoribosyl-transferase | ATP + PRPP -> PPi + Phosphoribosyl-ATP | cytosol | 2.4.2.17 | - | -
Phosphoribosyl-ATP pyrophosphohydrolase | H2O + Phosphoribosyl-ATP -> PPi + Phosphoribosyl-AMP | cytosol | 3.6.1.31 | - | -
1-(5-phospho-D-ribosyl)-AMP 1,6-hydrolase | H2O + Phosphoribosyl-AMP <-> phosphoribosylformiminoaicar-phosphate | cytosol | 3.5.4.19 | - | -
N-(5'-Phospho-D-ribosylformimino)-5-amino-1- | phosphoribosylformiminoaicar-phosphate <-> phosphoribulosylformimino-AICAR-phosphate | cytosol | 5.3.1.16 | - | -
Imidazole-glycerol-3-phosphate synthase | L-Glutamine + phosphoribulosylformimino-AICAR-phosphate -> L-Glutamate + H+ + D-erythro-imidazol-glycerol-phosphate + AICAR | cytosol | 2.4.2.-, 4.1.3.-, 4.3.2.10 | - | -
5-Amino-2-oxopentanoate:2-oxoglutarate aminotransferase | 2-Oxoglutarate + L-histidinol-phosphate <-> L-Glutamate + imidazole acetol-phosphate | cytosol | 2.6.1.9 | - | -
D-erythro-1-(Imidazol-4-yl)glycerol 3-phosphate hydro-lyase | D-erythro-imidazol-glycerol-phosphate -> H2O + imidazole acetol-phosphate | cytosol | 4.2.1.19 | - | -
4-imidazolone-5-propanoate amidohydrolase | H2O + 4-Imidazolone-5-propanoate -> N-Formimino-L-glutamate | cytosol | 3.5.2.7 | - | -

Subsystem: Histidine metabolism